NAD Metabolism in an organism or community that the file does not name
Subsystem of 1234_or_mb1_mdr_rdr_dp_mb2_lib_bz_fix (JorgeAEP/JorgeEspejel_MasterThesis), a genome-scale metabolic model of an organism or community that the file does not name. It holds 4 reactions and 4 genes.
The model file names no subsystems; reactions are grouped by the subsystem or pathway that their identifiers have in BiGG, VMH, KEGG or MetaCyc, so a group may be only a fragment of its pathway.

reaction | equation | compartment | EC | gene rule | PMID
DNADDP: Deamino-NAD+ nucleotidohydrolase | Deamino-NAD+ + H2O → AMP + 2 H+ + Nicotinate D-ribonucleotide | cytosol | 3.6.1.22, 3.6.1.9 | ECPGAH_01513 | -
NADS2: Nicotinate-mononucleotide adenylyltransferase | ATP + Deamino-NAD+ + L-Glutamine + H2O → AMP + L-Glutamate + H+ + NAD+ + Diphosphate | cytosol | 6.3.5.1 | ECPGAH_01167 or ECPGAH_04102 | -
PNP: Purine nucleoside phosphorylase | Phosphate + N Ribosylnicotinamide ⇌ H+ + Nicotinamide + Alpha-D-Ribose 1-phosphate | cytosol | 2.4.2.1 | ECPGAH_01421 | -
NP1: Nucleotide phosphatase | H+ + Nicotinate + Alpha-D-Ribose 1-phosphate → Nicotinate D-ribonucleoside + Phosphate | cytosol | 2.4.2.1 | ECPGAH_01421 | -